One subsystem of AGORA2 Streptococcus agalactiae FSL S3 137, a genome-scale metabolic model of Streptococcus agalactiae FSL S3 137, version 2.01: 4 reactions and 4 genes.

reaction | equation | compartment | EC | gene rule | PMID
GTP Cyclohydrolase I | GTP + H2O → 7,8-dihydroneopterin 3-triphosphate(4-) + Formate + H+ | cytosol | 3.5.4.16 | 1154801.3.123_1.peg | -
Tetrahydrobiopterin-4A-Carbinolamine Dehydratase | 4a-hydroxytetrahydrobiopterin → 6,7-dihydrobiopterin + H2O | cytosol | - | WP_000403395.1 | -
6, 7-Dihydropteridine Reductase | 6,7-dihydrobiopterin + H+ + NADH → NAD+ + 5,6,7,8-tetrahydrobiopterin | cytosol | 1.5.1.34 | SAG0043_RS110880 or SAG0043_RS111130 | -
NADPH:6, 7-Dihydropteridine Oxidoreductase Ec:1.5.1.34 | 6,7-dihydrobiopterin + H+ + NADPH → NADP+ + 5,6,7,8-tetrahydrobiopterin | cytosol | - | SAG0043_RS111130 or SAG0043_RS110880 | -

Subsystem: Tetrahydrobiopterin metabolism